Lactobacillus composti DSM 18527 = JCM 14202 (Tjmoutinho/Lactobacillus): genome-scale metabolic model of Agrilactobacillus composti DSM 18527 = JCM 14202
File 1423734.3.xml in the GitHub repository Tjmoutinho/Lactobacillus.

The model has 1232 reactions, 1250 metabolites and 741 genes. Metabolites by compartment: cytosol 1157, extracellular 93.
The model file names no subsystems; reactions are grouped by the subsystem or pathway that their identifiers have in BiGG, VMH, KEGG or MetaCyc, so a group may be only a fragment of its pathway.

Subsystems (reactions, genes):
- Reactions with no subsystem: 297, 245
- Transport: 105, 109
- Exchange and demand reactions: 94, 0
- Purine metabolism: 62, 59
- Pyrimidine metabolism: 41, 41
- Arginine and proline metabolism: 26, 27
- Glycolysis / Gluconeogenesis: 23, 40
- Glycine, serine and threonine metabolism: 21, 37
- Galactose metabolism: 19, 19
- Pentose and glucuronate interconversions: 17, 26
- Amino sugar and nucleotide sugar metabolism: 17, 20
- Phenylalanine, tyrosine and tryptophan biosynthesis: 17, 16
- Pentose phosphate pathway: 17, 21
- Porphyrin and chlorophyll metabolism: 16, 7
- Valine, leucine and isoleucine degradation: 15, 7
- Alanine, aspartate and glutamate metabolism: 15, 21
- Histidine metabolism: 15, 14
- Cysteine and methionine metabolism: 15, 18
- Fatty acid elongation: 13, 2
- Pantothenate and CoA biosynthesis: 13, 10
- Nicotinate and nicotinamide metabolism: 13, 15
- Starch and sucrose metabolism: 12, 18
- Pyruvate metabolism: 12, 24
- Fatty acid biosynthesis: 12, 5
- Fructose and mannose metabolism: 12, 18
- Ubiquinone and other terpenoid-quinone biosynthesis: 12, 13
- One carbon pool by folate: 11, 7
- Glyoxylate and dicarboxylate metabolism: 11, 13
- Glycerophospholipid metabolism: 10, 11
- Terpenoid backbone biosynthesis: 10, 9
- Folate biosynthesis: 9, 7
- Propanoate metabolism: 9, 16
- Riboflavin metabolism: 9, 8
- Lysine biosynthesis: 8, 5
- Peptidoglycan biosynthesis: 7, 6
- Vitamin B6 metabolism: 7, 6
- Thiamine metabolism: 7, 12
- Valine, leucine and isoleucine biosynthesis: 7, 7
- Naphthalene degradation: 7, 9
- Citrate cycle (TCA cycle): 6, 5
- Glycerolipid metabolism: 6, 15
- Anthocyanin biosynthesis: 6, 1
- Geraniol degradation: 5, 4
- Sphingolipid metabolism: 4, 8
- Methane metabolism: 4, 7
- Phenylalanine metabolism: 4, 7
- Nitrogen metabolism: 4, 3
- Ascorbate and aldarate metabolism: 4, 5
- Streptomycin biosynthesis: 4, 4
- Atrazine degradation: 4, 2
- Retinol metabolism: 4, 8
- Primary bile acid biosynthesis: 4, 3
- Carbon fixation in photosynthetic organisms: 4, 5
- Glutathione metabolism: 4, 6
- Benzoate degradation: 3, 2
- alpha-Linolenic acid metabolism: 3, 1
- beta-Alanine metabolism: 3, 3
- Phosphonate and phosphinate metabolism: 3, 3
- Taurine and hypotaurine metabolism: 3, 5
- Inositol phosphate metabolism: 3, 2
- Fatty Acid Degradation: 3, 9
- Aminobenzoate degradation: 3, 2
- D-Alanine metabolism: 3, 3
- Lysine degradation: 3, 3
- Drug metabolism - cytochrome P450: 3, 7
- Tryptophan metabolism: 3, 3
- D-Glutamine and D-glutamate metabolism: 3, 3
- Tyrosine metabolism: 3, 9
- Limonene and pinene degradation: 2, 2
- glycerol-3-phosphate to cytochrome bo oxidase electron transfer: 2, 1
- Steroid biosynthesis: 2, 1
- Synthesis and degradation of ketone bodies: 2, 2
- Arachidonic acid metabolism: 2, 2
- Ether lipid metabolism: 2, 1
- Cyanoamino acid metabolism: 2, 2
- superpathway of chorismate metabolism: 2, 2
- Polycyclic aromatic hydrocarbon degradation: 2, 2
- Chloroalkane and chloroalkene degradation: 2, 7
- Butanoate metabolism: 2, 2
- adenosylcobalamin biosynthesis II (aerobic): 2, 1
- Carotenoid biosynthesis: 2, 2
- Glycosphingolipid biosynthesis - ganglio series: 2, 2
- Zeatin biosynthesis: 2, 1
- long-chain fatty acid activation: 2, 1
- Drug metabolism - other enzymes: 2, 2
- Biosynthesis of siderophore group nonribosomal peptides: 1, 1
- thiocyanate degradation II: 1, 1
- S-adenosyl-L-methionine cycle I: 1, 1
- superpathway of purines degradation in plants: 1, 1
- superpathway of (Kdo)2-lipid A biosynthesis: 1, 1
- (aminomethyl)phosphonate degradation: 1, 2
- 2-deoxy-D-glucose 6-phosphate degradation: 1, 2
- pyruvate fermentation to opines: 1, 1
- poly(ribitol phosphate) wall teichoic acid biosynthesis I (B. subtilis): 1, 1
- Sulfur metabolism: 1, 1
- fructan biosynthesis: 1, 2
- glycerol degradation I: 1, 2
- citrate lyase activation: 1, 1
- Clavulanic acid biosynthesis: 1, 1
- acetyl-CoA fermentation to butanoate II: 1, 1
- 1,3-propanediol biosynthesis (engineered): 1, 1
- Lipoic acid metabolism: 1, 2
- Flavone and flavonol biosynthesis: 1, 1
- rubber biosynthesis: 1, 1
- Biotin metabolism: 1, 1
- sophoraflavanone G biosynthesis: 1, 1
- glycerol degradation V: 1, 4
- heterolactic fermentation: 1, 2
- ATP biosynthesis: 1, 5
- Caprolactam degradation: 1, 1
- Lipopolysaccharide biosynthesis: 1, 1
- superpathway of methylglyoxal degradation: 1, 2
- aerobic respiration I (cytochrome c): 1, 1
- 4-hydroxyphenylacetate degradation: 1, 1
- dibenzothiophene desulfurization: 1, 2
- lactose degradation II: 1, 1
- acetoin degradation: 1, 3
- Toluene degradation: 1, 1
- Selenocompound metabolism: 1, 1
- Metabolism of xenobiotics by cytochrome P450: 1, 7
- L-lysine biosynthesis V: 1, 2
- Sesquiterpenoid and triterpenoid biosynthesis: 1, 1
- Styrene degradation: 1, 1
- C5-Branched dibasic acid metabolism: 1, 1
- sedoheptulose bisphosphate bypass: 1, 2
- Polyketide sugar unit biosynthesis: 1, 1
- pentose phosphate pathway (oxidative branch) I: 1, 1
- Monoterpenoid biosynthesis: 1, 1
- 2'-deoxymugineic acid phytosiderophore biosynthesis: 1, 1
- superpathway of pentose and pentitol degradation: 1, 1
- enterobacterial common antigen biosynthesis: 1, 0

Biomass reaction GramPositiveBiomass auto biomass: 41.2914 ATP + 0.00793966 NAD + 0.00793966 NADP + 0.00793966 CoA + 0.00793966 FAD + 0.00793966 Pyridoxal phosphate + 0.00793966 S-Adenosyl-L-methionine + 0.261005 L-Glutamate + 0.00793966 Heme + 0.00793966 Mn2+ + 0.409331 Glycine + 0.00793966 Zn2+ + 0.267561 L-Alanine + 0.0424026 GTP + 0.323695 L-Lysine + 0.148326 L-Aspartate + 0.00793966 GSH + 0.00793966 Sulfate + 0.193398 L-Arginine + 0.0261242 CTP + 0.261005 L-Glutamine + 0.216753 L-Serine + 0.00793966 TPP + 0.00793966 Cu2+ + 0.113498 L-Methionine + 0.0282247 UTP + 0.00793966 Ca2+ + 0.0544956 L-Tryptophan + 0.176189 L-Phenylalanine + 41.257 H+ + 0.11104 L-Tyrosine + 0.056954 L-Cysteine + 0.00793966 Tetrahydrofolate + 0.00793966 Cl- + 0.34746 L-Leucine + 0.0150662 dATP + 0.00793966 Putrescine + 0.0819482 L-Histidine + 0.161028 L-Proline + 0.148326 L-Asparagine + 0.00793966 Co2+ + 0.307716 L-Valine + 0.186842 L-Threonine + 0.00793966 Calomide + 0.00793966 10-Formyltetrahydrofolate + 0.00793966 K+ + 0.00793966 Riboflavin + 0.0118089 dGTP + 0.00793966 Mg + 0.00793966 Spermidine + 0.270429 L-Isoleucine + 0.00793966 5-Methyltetrahydrofolate + 0.0118089 dCTP + 0.0150662 TTP + 0.00793966 Siroheme + 0.00180606 Bactoprenyl diphosphate + 0.00793966 Fe2+ + 0.00793966 fe3 + 0.00180606 tcam + 0.00793966 ACP + 0.00793966 2-Demethylmenaquinone 8 + 0.00793966 Menaquinone 8 + 0.00858713 phosphatidylethanolamine dioctadecanoyl + 0.00858713 Phosphatidylglycerol dioctadecanoyl + 0.00793966 Ubiquinone-8 + 0.00180606 Peptidoglycan polymer (n subunits) + 0.00180606 glycerol teichoic acid (n=45), linked, unsubstituted + 0.00180606 glycerol teichoic acid (n=45), linked, D-ala substituted + 0.00180606 glycerol teichoic acid (n=45), linked, glucose substituted + 0.00858713 Diisoheptadecanoylphosphatidylethanolamine + 0.00858713 Dianteisoheptadecanoylphosphatidylethanolamine + 0.00858713 Diisoheptadecanoylphosphatidylglycerol + 0.00858713 Dianteisoheptadecanoylphosphatidylglycerol + 0.00180606 Stearoyllipoteichoic acid (n=24), linked, unsubstituted + 0.00180606 Isoheptadecanoyllipoteichoic acid (n=24), linked, unsubstituted + 0.00180606 Anteisoheptadecanoyllipoteichoic acid (n=24), linked, unsubstituted + 0.00180606 Stearoyllipoteichoic acid (n=24), linked, glucose substituted + 0.00180606 Isoheptadecanoyllipoteichoic acid (n=24), linked, glucose substituted + 0.00180606 Anteisoheptadecanoyllipoteichoic acid (n=24), linked, glucose substituted + 0.00180606 Stearoyllipoteichoic acid (n=24), linked, N-acetyl-D-glucosamine + 0.00180606 Isoheptadecanoyllipoteichoic acid (n=24), linked, N-acetyl-D-glucosamine + 0.00180606 Anteisoheptadecanoyllipoteichoic acid (n=24), linked, N-acetyl-D-glucosamine + 0.00180606 Stearoyllipoteichoic acid (n=24), linked, D-alanine substituted + 0.00180606 Isoheptadecanoyllipoteichoic acid (n=24), linked, D-alanine substituted + 0.00180606 Anteisoheptadecanoyllipoteichoic acid (n=24), linked, D-alanine substituted + 0.00858713 Stearoylcardiolipin (B. subtilis) + 0.00858713 Isoheptadecanoylcardiolipin (B. subtilis) + 0.00858713 Anteisoheptadecanoylcardiolipin (B. subtilis) + Protein biosynthesis + DNA replication + RNA transcription => 45.354 H2O + 41.257 ADP + 41.2491 Phosphate + 0.184896 PPi + 0.00793966 Dimethylbenzimidazole + 0.00793966 Cobinamide + Biomass + 0.00793966 apo-ACP + 0.00722423 Peptidoglycan polymer (n-1 subunits)